AGORA2 Salmonella enterica subsp enterica serovar Agona str 20 H 06: Pyrimidine catabolism
Organism: Salmonella enterica subsp enterica serovar Agona str 20 H 06
16 reactions and 21 genes.

1. ATP:2-deoxy-5-hydroxymethylcytidine-5-diphosphate phosphotransferase
   2-Deoxy-5-hydroxymethylcytidine-5-diphosphate + ATP ⇌ 2-Deoxy-5-hydroxymethylcytidine-5-triphosphate + ADP  (cytosol)
   Genes: WP_000963846.1

2. Cytosine Deaminase, EC 3.5.4.1
   cytosine + Water + proton → Ammonium + uracil  (cytosol)
   Genes: WP_001180680.1 or SA20_RS15160

3. Pyrimidine-Nucleoside Phosphorylase (Uracil), EC 2.4.2.2, 2.4.2.3
   hydrogenphosphate + Uridine ⇌ alpha-D-Ribose 1-phosphate + uracil  (cytosol)
   Genes: WP_001182428.1 or SA20_RS25230 or WP_000045169.1

4. dCTP aminohydrolase (dUMP-forming)
   dCTP + 2 Water → dUMP + Ammonium + Diphosphate  (cytosol)
   Genes: SA20_RS26895 or WP_000553527.1

5. 5-Nucleotidase (dUMP), EC 3.1.3.5, 3.1.3.89
   dUMP + Water → Deoxyuridine + hydrogenphosphate  (cytosol)
   Genes: (SA20_RS23095 or SA20_RS27815 or SA20_RS20180) or SA20_RS07490

6. Dihydropyrimidinase (5, 6-Dihydrouracil), EC 3.5.2.2
   5,6-dihydrouracil + Water → N-carbamoyl-beta-alaninate + proton  (cytosol)
   Genes: SA20_RS19605

7. Dihydropyrimidinase (Dihydrothymine), EC 3.5.2.2
   5,6-dihydrothymine + Water → 3-Ureidoisobutyrate + proton  (cytosol)
   Genes: SA20_RS19605

8. DUTP Diphosphatase, EC 3.6.1.-, 3.6.1.23, 3.6.1.9
   dUTP + Water → dUMP + proton + Diphosphate  (cytosol)
   Genes: (SA20_RS23880 or WP_000976078.1) or (WP_001281933.1 or SA20_RS26380 or WP_001747665.1)

9. 5-Methylcytosine aminohydrolase, EC 3.5.4.1
   5-Methylcytosine + Water + proton → Ammonium + Thymine  (cytosol)
   Genes: WP_001180680.1 or SA20_RS15160

10. Thymidine Phosphorylase, EC 2.4.2.2, 2.4.2.4
   hydrogenphosphate + Thymidine ⇌ 2-Deoxy-D-ribose 1-phosphate + Thymine  (cytosol)
   Genes: WP_000477840.1 or SA20_RS27500

11. 5-Nucleotidase (UMP), EC 3.1.3.5
   Water + UMP → hydrogenphosphate + Uridine  (cytosol)
   Genes: SA20_RS20180 or SA20_RS27815 or SA20_RS23095

12. 5-Nucleotidase (dCMP), EC 3.1.3.5, 3.1.3.89
   dCMP + Water → Deoxycytidine + hydrogenphosphate  (cytosol)
   Genes: SA20_RS20180 or SA20_RS27815 or SA20_RS23095

13. Deoxycytidine Deaminase, EC 3.5.4.5
   Deoxycytidine + Water + proton → Deoxyuridine + Ammonium  (cytosol)
   Genes: (WP_000553527.1 or SA20_RS26895) or SA20_RS19945

14. 5-Nucleotidase (CMP), EC 3.1.3.5, 3.1.3.91
   CMP + Water → Cytidine + hydrogenphosphate  (cytosol)
   Genes: SA20_RS27815 or SA20_RS20180 or SA20_RS23095

15. Cytidine Deaminase, EC 3.5.4.5
   Cytidine + Water + proton → Ammonium + Uridine  (cytosol)
   Genes: (WP_000553527.1 or SA20_RS26895) or SA20_RS19945

16. 5-Nucleotidase (dTMP), EC 3.1.3.35, 3.1.3.5, 3.1.3.89
   dTMP + Water → hydrogenphosphate + Thymidine  (cytosol)
   Genes: SA20_RS20180 or SA20_RS27815 or SA20_RS23095